One subsystem of iECP_1309 (pascalaldo/bigg_models_data), a genome-scale metabolic model of an organism or community that the file does not name: 11 reactions and 27 genes.

1. acetate kinase, EC 2.7.2.1, 2.7.2.15
   ATP + Acetate <=> Acetyl phosphate + ADP  (cytosol)
   Genes: ECP_3208 or ECP_2335 or ECP_1793

2. phosphotransacetylase, EC 2.3.1.8
   Acetyl-CoA + Phosphate <=> Acetyl phosphate + CoA  (cytosol)
   Genes: ECP_2336 or ECP_2470

3. acetyl-CoA synthetase, EC 6.2.1.1
   ATP + Acetate + CoA => AMP + Acetyl-CoA + Diphosphate  (cytosol)
   Genes: ECP_4301

4. acetaldehyde dehydrogenase (acetylating), EC 1.2.1.10
   NAD+ + Acetaldehyde + CoA <=> NADH + Acetyl-CoA + H+  (cytosol)
   Genes: ECP_1287

5. pyruvate synthase
   2 flavodoxin semi oxidized + Pyruvate + CoA <=> CO2 + Acetyl-CoA + H+ + 2 Flavodoxin reduced  (cytosol)
   Genes: (ECP_0705 and ECP_1403) or (ECP_2888 and ECP_1403)

6. alcohol dehydrogenase (ethanol), EC 1.1.1.1, 1.1.1.71
   NAD+ + Ethanol <=> NADH + Acetaldehyde + H+  (cytosol)
   Genes: ECP_1480 or ECP_1287 or ECP_0421

7. D-lactate dehydrogenase, EC 1.1.1.28
   NAD+ + D-Lactate <=> NADH + H+ + Pyruvate  (cytosol)
   Genes: ECP_2172 or ECP_1406

8. pyruvate formate lyase, EC 2.3.1.54
   Pyruvate + CoA => Acetyl-CoA + Formate  (cytosol)
   Genes: (ECP_0913 and ECP_3207) or (ECP_0913 and ECP_3207) or (ECP_4164 and ECP_4165) or ((ECP_0913 and ECP_3207) and ECP_2581)

9. Formate-hydrogen lyase
   Formate + H+ => CO2 + H2  (cytosol)
   Genes: fdhF and (ECP_2682 and ECP_2683 and ECP_2684 and ECP_2685 and ECP_2686 and ECP_2687) Closed in the default model.

10. Pyruvate flavodoxin oxidoreductase, EC 1.2.7.-, 1.2.7.1
   H+ + Pyruvate + CoA + flavodoxin-oxidized => flavodoxin-reduced + Acetyl-CoA + CO2  (cytosol)
   Genes: (ECP_0705 and ECP_1403) or (ECP_2888 and ECP_1403)

11. oxaloacetate decarboxylase, EC 1.1.1.38, 1.1.1.40, 4.1.1.3
   Oxaloacetate + H+ => CO2 + Pyruvate  (cytosol)
   Genes: ECP_1794

Genes: ECP_1287, ECP_3208, ECP_2335, ECP_1793, ECP_4301, ECP_1480, ECP_0421, fdhF, ECP_2682, ECP_2683, ECP_2684, ECP_2685, ECP_2686, ECP_2687, ECP_2172, ECP_1406, ECP_1794, ECP_0913, ECP_3207, ECP_4164, ECP_4165, ECP_2581, ECP_0705, ECP_1403, ECP_2888, ECP_2336, ECP_2470

Subsystem: Pyruvate Metabolism